One subsystem of 147 (SBRG/bigg_models), a genome-scale metabolic model of an organism or community that the file does not name: 19 reactions and 19 genes.

1. Aspartate kinase, EC 2.7.2.4
   ATP + L-Aspartate ⇌ ADP + 4-Phospho-L-aspartate  (cytosol)
   Genes: ECSF_0002 or ECSF_3800 or ECSF_3881

2. Aspartate-semialdehyde dehydrogenase, EC 1.2.1.11
   NADP+ + Phosphate + L-Aspartate 4-semialdehyde ⇌ NADPH + 4-Phospho-L-aspartate + H+  (cytosol)
   Genes: ECSF_3254

3. L-allo-threonine dehydrogenase, EC 1.1.1.381
   NADP+ + L-Allo-threonine ⇌ L-2-Amino-3-oxobutanoate + NADPH + H+  (cytosol)
   Genes: ECSF_1434

4. L-2-amino-3-oxobutanoate decarboxylation (spontaneous), EC 1.1.1.381
   L-2-Amino-3-oxobutanoate + H+ → CO2 + Aminoacetone  (cytosol)
   Genes: none (spontaneous)

5. Aminopropanol dehydrogenase reversible, EC 1.1.1.75, 2.3.1.37
   NADH + H+ + Aminoacetone ⇌ 1-Aminopropan-2-ol + NAD+  (cytosol)
   Genes: ECSF_3807

6. Homoserine dehydrogenase (NADPH), EC 1.1.1.3
   NADP+ + L-Homoserine ⇌ NADPH + L-Aspartate 4-semialdehyde + H+  (cytosol)
   Genes: ECSF_3800 or ECSF_0002

7. Dihydrodipicolinate synthase
   Pyruvate + L-Aspartate 4-semialdehyde → 2 H2O + H+ + 2,3-Dihydrodipicolinate  (cytosol)
   Genes: ECSF_2331

8. Dihydrodipicolinate reductase (NADPH), EC 1.3.1.26
   NADPH + H+ + 2,3-Dihydrodipicolinate → 2,3,4,5-Tetrahydrodipicolinate + NADP+  (cytosol)
   Genes: ECSF_0033

9. Tetrahydrodipicolinate succinylase, EC 2.3.1.117
   H2O + 2,3,4,5-Tetrahydrodipicolinate + Succinyl-CoA → CoA + N-Succinyl-2-L-amino-6-oxoheptanedioate  (cytosol)
   Genes: ECSF_0181

10. Succinyldiaminopimelate transaminase, EC 2.6.1.17
   N-Succinyl-LL-2,6-diaminoheptanedioate + 2-Oxoglutarate ⇌ N-Succinyl-2-L-amino-6-oxoheptanedioate + L-Glutamate  (cytosol)
   Genes: ECSF_3186

11. Homoserine kinase, EC 2.7.1.39
   ATP + L-Homoserine → O-Phospho-L-homoserine + H+ + ADP  (cytosol)
   Genes: ECSF_0003

12. Threonine synthase, EC 4.2.3.1
   H2O + O-Phospho-L-homoserine → Phosphate + L-Threonine  (cytosol)
   Genes: ECSF_0004

13. THRAi
   L-Threonine → Glycine + Acetaldehyde  (cytosol)
   Genes: ECSF_2389 or ECSF_0795

14. Phospho-L-threonine phosphatase (periplasmic), EC 3.1.3
   L-Threonine O-3-phosphate + H2O → Phosphate + L-Threonine  (periplasm)
   Genes: ECSF_3925

15. Succinyl-diaminopimelate desuccinylase, EC 3.5.1.18
   H2O + N-Succinyl-LL-2,6-diaminoheptanedioate → LL-2,6-Diaminoheptanedioate + Succinate  (cytosol)
   Genes: ECSF_2324

16. Diaminopimelate epimerase, EC 5.1.1.7
   LL-2,6-Diaminoheptanedioate ⇌ meso-2,6-Diaminoheptanedioate  (cytosol)
   Genes: ECSF_3648

17. Diaminopimelate decarboxylase, EC 4.1.1.20
   H+ + meso-2,6-Diaminoheptanedioate → CO2 + L-Lysine  (cytosol)
   Genes: ECSF_2653

18. Lysine decarboxylase, EC 4.1.1.18
   L-Lysine + H+ → CO2 + 1,5-Diaminopentane  (cytosol)
   Genes: ECSF_0201

19. THRA2i
   L-Allo-threonine → Glycine + Acetaldehyde  (cytosol)
   Genes: ECSF_2389 or ECSF_0795

Genes: ECSF_3807, ECSF_3254, ECSF_0002, ECSF_3800, ECSF_3881, ECSF_1434, ECSF_2653, ECSF_3648, ECSF_0033, ECSF_2331, ECSF_0003, ECSF_0201, ECSF_3925, ECSF_2324, ECSF_3186, ECSF_0181, ECSF_2389, ECSF_0795, ECSF_0004

Subsystem: Threonine and Lysine Metabolism